Fatty acid metabolism - Tsuneonella flava
KEGG pathway tfv01212
Organism: Tsuneonella flava (Prokaryotes > Bacteria > Alphaproteobacteria > Tsuneonella)
Genes are placed on KEGG's reference pathway by orthology. The organism may not use every step.
Class: Pathway map

Fatty acid biosynthesis, elongation (module M00083, complete in this genome):
1. Acetyl-[acyl-carrier protein] + Malonyl-[acyl-carrier protein] => Acetoacetyl-[acp]. Acetyl-[acyl-carrier protein] + Malonyl-[acyl-carrier protein] <=> Acetoacetyl-[acp] + CO2 + Acyl-carrier protein (R04355, EC 2.3.1.179). Catalysed by 3-oxoacyl-[acyl-carrier-protein] synthase II: fabF (IDJ81_07870).
2. Acetoacetyl-[acp] => (3R)-3-Hydroxybutanoyl-[acyl-carrier protein]. (3R)-3-Hydroxybutanoyl-[acyl-carrier protein] + NADP+ <=> Acetoacetyl-[acp] + NADPH + H+ (R04533, EC 1.1.1.100). Catalysed by 3-oxoacyl-[acyl-carrier protein] reductase: IDJ81_07200, fabG (IDJ81_10360), IDJ81_12375.
3. (3R)-3-Hydroxybutanoyl-[acyl-carrier protein] => But-2-enoyl-[acyl-carrier protein]. (3R)-3-Hydroxybutanoyl-[acyl-carrier protein] <=> But-2-enoyl-[acyl-carrier protein] + H2O (R04428, EC 4.2.1.59). Catalysed by 3-hydroxyacyl-[acyl-carrier-protein] dehydratase: fabZ (IDJ81_08620).
4. But-2-enoyl-[acyl-carrier protein] => Butyryl-[acp]. Butyryl-[acp] + NAD+ <=> But-2-enoyl-[acyl-carrier protein] + NADH + H+ (R04429, EC 1.3.1.9). Catalysed by enoyl-[acyl-carrier protein] reductase I: fabI (IDJ81_02305); enoyl-[acyl-carrier protein] reductase II: IDJ81_06595. Alternatively: Butyryl-[acp] + NADP+ <=> But-2-enoyl-[acyl-carrier protein] + NADPH + H+ (R04430, EC 1.3.1.10). Catalysed by enoyl-[acyl-carrier protein] reductase I: fabI.
5. Butyryl-[acp] + Malonyl-[acyl-carrier protein] => 3-Oxohexanoyl-[acp]. Butyryl-[acp] + Malonyl-[acyl-carrier protein] <=> 3-Oxohexanoyl-[acp] + CO2 + Acyl-carrier protein (R04952, EC 2.3.1.179). Catalysed by 3-oxoacyl-[acyl-carrier-protein] synthase II: fabF.
6. 3-Oxohexanoyl-[acp] => (3R)-3-Hydroxyhexanoyl-[acyl-carrier protein]. (3R)-3-Hydroxyhexanoyl-[acyl-carrier protein] + NADP+ <=> 3-Oxohexanoyl-[acp] + NADPH + H+ (R04953, EC 1.1.1.100). Catalysed by 3-oxoacyl-[acyl-carrier protein] reductase: IDJ81_07200, fabG, IDJ81_12375.
7. (3R)-3-Hydroxyhexanoyl-[acyl-carrier protein] => trans-Hex-2-enoyl-[acp]. (3R)-3-Hydroxyhexanoyl-[acyl-carrier protein] <=> trans-Hex-2-enoyl-[acp] + H2O (R04954, EC 4.2.1.59). Catalysed by 3-hydroxyacyl-[acyl-carrier-protein] dehydratase: fabZ.
8. trans-Hex-2-enoyl-[acp] => Hexanoyl-[acp]. Hexanoyl-[acp] + NAD+ <=> trans-Hex-2-enoyl-[acp] + NADH + H+ (R04955, EC 1.3.1.9). Catalysed by enoyl-[acyl-carrier protein] reductase I: fabI; enoyl-[acyl-carrier protein] reductase II: IDJ81_06595. Alternatively: Hexanoyl-[acp] + NADP+ <=> trans-Hex-2-enoyl-[acp] + NADPH + H+ (R04956, EC 1.3.1.10). Catalysed by enoyl-[acyl-carrier protein] reductase I: fabI.
9. Hexanoyl-[acp] + Malonyl-[acyl-carrier protein] => 3-Oxooctanoyl-[acp]. Hexanoyl-[acp] + Malonyl-[acyl-carrier protein] <=> 3-Oxooctanoyl-[acp] + CO2 + Acyl-carrier protein (R04957, EC 2.3.1.179). Catalysed by 3-oxoacyl-[acyl-carrier-protein] synthase II: fabF.
10. 3-Oxooctanoyl-[acp] => (3R)-3-Hydroxyoctanoyl-[acyl-carrier protein]. (3R)-3-Hydroxyoctanoyl-[acyl-carrier protein] + NADP+ <=> 3-Oxooctanoyl-[acp] + NADPH + H+ (R04536, EC 1.1.1.100). Catalysed by 3-oxoacyl-[acyl-carrier protein] reductase: IDJ81_07200, fabG, IDJ81_12375.
11. (3R)-3-Hydroxyoctanoyl-[acyl-carrier protein] => trans-Oct-2-enoyl-[acp]. (3R)-3-Hydroxyoctanoyl-[acyl-carrier protein] <=> trans-Oct-2-enoyl-[acp] + H2O (R04537, EC 4.2.1.59). Catalysed by 3-hydroxyacyl-[acyl-carrier-protein] dehydratase: fabZ.
12. trans-Oct-2-enoyl-[acp] => Octanoyl-[acp]. Octanoyl-[acp] + NAD+ <=> trans-Oct-2-enoyl-[acp] + NADH + H+ (R04958, EC 1.3.1.9). Catalysed by enoyl-[acyl-carrier protein] reductase I: fabI; enoyl-[acyl-carrier protein] reductase II: IDJ81_06595. Alternatively: Octanoyl-[acp] + NADP+ <=> trans-Oct-2-enoyl-[acp] + NADPH + H+ (R04959, EC 1.3.1.10). Catalysed by enoyl-[acyl-carrier protein] reductase I: fabI.
13. Octanoyl-[acp] + Malonyl-[acyl-carrier protein] => 3-Oxodecanoyl-[acp]. Octanoyl-[acp] + Malonyl-[acyl-carrier protein] <=> 3-Oxodecanoyl-[acp] + CO2 + Acyl-carrier protein (R04960, EC 2.3.1.179). Catalysed by 3-oxoacyl-[acyl-carrier-protein] synthase II: fabF.
14. 3-Oxodecanoyl-[acp] => (3R)-3-Hydroxydecanoyl-[acyl-carrier protein]. (3R)-3-Hydroxydecanoyl-[acyl-carrier protein] + NADP+ <=> 3-Oxodecanoyl-[acp] + NADPH (R04534, EC 1.1.1.100). Catalysed by 3-oxoacyl-[acyl-carrier protein] reductase: IDJ81_07200, fabG, IDJ81_12375.
15. (3R)-3-Hydroxydecanoyl-[acyl-carrier protein] => trans-Dec-2-enoyl-[acp]. (3R)-3-Hydroxydecanoyl-[acyl-carrier protein] <=> trans-Dec-2-enoyl-[acp] + H2O (R04535, EC 4.2.1.59). Catalysed by 3-hydroxyacyl-[acyl-carrier-protein] dehydratase: fabZ.
16. trans-Dec-2-enoyl-[acp] => Decanoyl-[acp]. Decanoyl-[acp] + NAD+ <=> trans-Dec-2-enoyl-[acp] + NADH + H+ (R04961, EC 1.3.1.9). Catalysed by enoyl-[acyl-carrier protein] reductase I: fabI; enoyl-[acyl-carrier protein] reductase II: IDJ81_06595. Alternatively: Decanoyl-[acp] + NADP+ <=> trans-Dec-2-enoyl-[acp] + NADPH + H+ (R04962, EC 1.3.1.10). Catalysed by enoyl-[acyl-carrier protein] reductase I: fabI.
17. Decanoyl-[acp] + Malonyl-[acyl-carrier protein] => 3-Oxododecanoyl-[acp]. Decanoyl-[acp] + Malonyl-[acyl-carrier protein] <=> 3-Oxododecanoyl-[acp] + CO2 + Acyl-carrier protein (R04963, EC 2.3.1.179). Catalysed by 3-oxoacyl-[acyl-carrier-protein] synthase II: fabF.
18. 3-Oxododecanoyl-[acp] => (3R)-3-Hydroxydodecanoyl-[acyl-carrier protein]. (3R)-3-Hydroxydodecanoyl-[acyl-carrier protein] + NADP+ <=> 3-Oxododecanoyl-[acp] + NADPH + H+ (R04964, EC 1.1.1.100). Catalysed by 3-oxoacyl-[acyl-carrier protein] reductase: IDJ81_07200, fabG, IDJ81_12375.
19. (3R)-3-Hydroxydodecanoyl-[acyl-carrier protein] => trans-Dodec-2-enoyl-[acp]. (3R)-3-Hydroxydodecanoyl-[acyl-carrier protein] <=> trans-Dodec-2-enoyl-[acp] + H2O (R04965, EC 4.2.1.59). Catalysed by 3-hydroxyacyl-[acyl-carrier-protein] dehydratase: fabZ.
20. trans-Dodec-2-enoyl-[acp] => Dodecanoyl-[acyl-carrier protein]. Dodecanoyl-[acyl-carrier protein] + NAD+ <=> trans-Dodec-2-enoyl-[acp] + NADH + H+ (R04724, EC 1.3.1.9). Catalysed by enoyl-[acyl-carrier protein] reductase I: fabI; enoyl-[acyl-carrier protein] reductase II: IDJ81_06595. Alternatively: Dodecanoyl-[acyl-carrier protein] + NADP+ <=> trans-Dodec-2-enoyl-[acp] + NADPH + H+ (R04725, EC 1.3.1.10). Catalysed by enoyl-[acyl-carrier protein] reductase I: fabI.
21. Dodecanoyl-[acyl-carrier protein] + Malonyl-[acyl-carrier protein] => 3-Oxotetradecanoyl-[acp]. Dodecanoyl-[acyl-carrier protein] + Malonyl-[acyl-carrier protein] <=> 3-Oxotetradecanoyl-[acp] + CO2 + Acyl-carrier protein (R04726, EC 2.3.1.179). Catalysed by 3-oxoacyl-[acyl-carrier-protein] synthase II: fabF.
22. 3-Oxotetradecanoyl-[acp] => (3R)-3-Hydroxytetradecanoyl-[acyl-carrier protein]. (3R)-3-Hydroxytetradecanoyl-[acyl-carrier protein] + NADP+ <=> 3-Oxotetradecanoyl-[acp] + NADPH + H+ (R04566, EC 1.1.1.100). Catalysed by 3-oxoacyl-[acyl-carrier protein] reductase: IDJ81_07200, fabG, IDJ81_12375.
23. (3R)-3-Hydroxytetradecanoyl-[acyl-carrier protein] => trans-Tetradec-2-enoyl-[acp]. (3R)-3-Hydroxytetradecanoyl-[acyl-carrier protein] <=> trans-Tetradec-2-enoyl-[acp] + H2O (R04568, EC 4.2.1.59). Catalysed by 3-hydroxyacyl-[acyl-carrier-protein] dehydratase: fabZ.
24. trans-Tetradec-2-enoyl-[acp] => Tetradecanoyl-[acp]. Tetradecanoyl-[acp] + NAD+ <=> trans-Tetradec-2-enoyl-[acp] + NADH + H+ (R04966, EC 1.3.1.9). Catalysed by enoyl-[acyl-carrier protein] reductase I: fabI; enoyl-[acyl-carrier protein] reductase II: IDJ81_06595. Alternatively: Tetradecanoyl-[acp] + NADP+ <=> trans-Tetradec-2-enoyl-[acp] + NADPH + H+ (R04967, EC 1.3.1.10). Catalysed by enoyl-[acyl-carrier protein] reductase I: fabI.
25. Tetradecanoyl-[acp] + Malonyl-[acyl-carrier protein] => 3-Oxohexadecanoyl-[acp]. Tetradecanoyl-[acp] + Malonyl-[acyl-carrier protein] <=> 3-Oxohexadecanoyl-[acp] + CO2 + Acyl-carrier protein (R04968, EC 2.3.1.179). Catalysed by 3-oxoacyl-[acyl-carrier-protein] synthase II: fabF.
26. 3-Oxohexadecanoyl-[acp] => (3R)-3-Hydroxypalmitoyl-[acyl-carrier protein]. (3R)-3-Hydroxypalmitoyl-[acyl-carrier protein] + NADP+ <=> 3-Oxohexadecanoyl-[acp] + NADPH + H+ (R04543, EC 1.1.1.100). Catalysed by 3-oxoacyl-[acyl-carrier protein] reductase: IDJ81_07200, fabG, IDJ81_12375.
27. (3R)-3-Hydroxypalmitoyl-[acyl-carrier protein] => trans-Hexadec-2-enoyl-[acp]. (3R)-3-Hydroxypalmitoyl-[acyl-carrier protein] <=> trans-Hexadec-2-enoyl-[acp] + H2O (R04544, EC 4.2.1.59). Catalysed by 3-hydroxyacyl-[acyl-carrier-protein] dehydratase: fabZ.
28. trans-Hexadec-2-enoyl-[acp] => Hexadecanoyl-[acp]. Hexadecanoyl-[acp] + NAD+ <=> trans-Hexadec-2-enoyl-[acp] + NADH + H+ (R04969, EC 1.3.1.9). Catalysed by enoyl-[acyl-carrier protein] reductase I: fabI; enoyl-[acyl-carrier protein] reductase II: IDJ81_06595. Alternatively: Hexadecanoyl-[acp] + NADP+ <=> trans-Hexadec-2-enoyl-[acp] + NADPH + H+ (R04970, EC 1.3.1.10). Catalysed by enoyl-[acyl-carrier protein] reductase I: fabI.

beta-Oxidation (module M00087, complete in this genome):
1. Palmitoyl-CoA => trans-Hexadec-2-enoyl-CoA. Palmitoyl-CoA + FAD <=> trans-Hexadec-2-enoyl-CoA + FADH2 (R01279, EC 1.3.8.7, 1.3.8.8). Catalysed by acyl-CoA dehydrogenase: IDJ81_04370, IDJ81_04385, IDJ81_04445, IDJ81_06830, IDJ81_09570, IDJ81_14565, IDJ81_14585; long-chain-acyl-CoA dehydrogenase: IDJ81_04460.
2. trans-Hexadec-2-enoyl-CoA <=> (S)-3-Hydroxyhexadecanoyl-CoA. (S)-3-Hydroxyhexadecanoyl-CoA <=> trans-Hexadec-2-enoyl-CoA + H2O (R04738, EC 4.2.1.17). Catalysed by enoyl-CoA hydratase: IDJ81_12875.
3. (S)-3-Hydroxyhexadecanoyl-CoA <=> 3-Oxopalmitoyl-CoA. (S)-3-Hydroxyhexadecanoyl-CoA + NAD+ <=> 3-Oxopalmitoyl-CoA + NADH + H+ (R04737, EC 1.1.1.35). Catalysed by 3-hydroxyacyl-CoA dehydrogenase: IDJ81_05540.
4. 3-Oxopalmitoyl-CoA <=> Tetradecanoyl-CoA + Acetyl-CoA. Tetradecanoyl-CoA + Acetyl-CoA <=> CoA + 3-Oxopalmitoyl-CoA (R03991, EC 2.3.1.16). Catalysed by acetyl-CoA acyltransferase: IDJ81_01995, IDJ81_14815.
5. Tetradecanoyl-CoA => trans-Tetradec-2-enoyl-CoA. Tetradecanoyl-CoA + FAD <=> trans-Tetradec-2-enoyl-CoA + FADH2 (R03990, EC 1.3.8.7, 1.3.8.8). Catalysed by acyl-CoA dehydrogenase: IDJ81_04370, IDJ81_04385, IDJ81_04445, IDJ81_06830, IDJ81_09570, IDJ81_14565, IDJ81_14585; long-chain-acyl-CoA dehydrogenase: IDJ81_04460.
6. trans-Tetradec-2-enoyl-CoA <=> (S)-3-Hydroxytetradecanoyl-CoA. (S)-3-Hydroxytetradecanoyl-CoA <=> trans-Tetradec-2-enoyl-CoA + H2O (R04740, EC 4.2.1.17). Catalysed by enoyl-CoA hydratase: IDJ81_12875.
7. (S)-3-Hydroxytetradecanoyl-CoA <=> 3-Oxotetradecanoyl-CoA. (S)-3-Hydroxytetradecanoyl-CoA + NAD+ <=> 3-Oxotetradecanoyl-CoA + NADH (R04739, EC 1.1.1.35). Catalysed by 3-hydroxyacyl-CoA dehydrogenase: IDJ81_05540.
8. 3-Oxotetradecanoyl-CoA <=> Lauroyl-CoA + Acetyl-CoA. Lauroyl-CoA + Acetyl-CoA <=> CoA + 3-Oxotetradecanoyl-CoA (R03858, EC 2.3.1.16). Catalysed by acetyl-CoA acyltransferase: IDJ81_01995, IDJ81_14815.
9. Lauroyl-CoA => 2-trans-Dodecenoyl-CoA. Lauroyl-CoA + FAD <=> 2-trans-Dodecenoyl-CoA + FADH2 (R03857, EC 1.3.8.7, 1.3.8.8). Catalysed by acyl-CoA dehydrogenase: IDJ81_04370, IDJ81_04385, IDJ81_04445, IDJ81_06830, IDJ81_09570, IDJ81_14565, IDJ81_14585; long-chain-acyl-CoA dehydrogenase: IDJ81_04460.
10. 2-trans-Dodecenoyl-CoA <=> (S)-3-Hydroxydodecanoyl-CoA. (S)-3-Hydroxydodecanoyl-CoA <=> 2-trans-Dodecenoyl-CoA + H2O (R04170, EC 4.2.1.17). Catalysed by enoyl-CoA hydratase: IDJ81_12875.
11. (S)-3-Hydroxydodecanoyl-CoA <=> 3-Oxododecanoyl-CoA. (S)-3-Hydroxydodecanoyl-CoA + NAD+ <=> 3-Oxododecanoyl-CoA + NADH + H+ (R04741, EC 1.1.1.35). Catalysed by 3-hydroxyacyl-CoA dehydrogenase: IDJ81_05540.
12. 3-Oxododecanoyl-CoA <=> Decanoyl-CoA + Acetyl-CoA. Decanoyl-CoA + Acetyl-CoA <=> CoA + 3-Oxododecanoyl-CoA (R04742, EC 2.3.1.16). Catalysed by acetyl-CoA acyltransferase: IDJ81_01995, IDJ81_14815.
13. Decanoyl-CoA => trans-Dec-2-enoyl-CoA. Decanoyl-CoA + FAD <=> trans-Dec-2-enoyl-CoA + FADH2 (R04754, EC 1.3.8.7, 1.3.8.8). Catalysed by acyl-CoA dehydrogenase: IDJ81_04370, IDJ81_04385, IDJ81_04445, IDJ81_06830, IDJ81_09570, IDJ81_14565, IDJ81_14585; long-chain-acyl-CoA dehydrogenase: IDJ81_04460.
14. trans-Dec-2-enoyl-CoA <=> (S)-Hydroxydecanoyl-CoA. (S)-Hydroxydecanoyl-CoA <=> trans-Dec-2-enoyl-CoA + H2O (R04744, EC 4.2.1.17). Catalysed by enoyl-CoA hydratase: IDJ81_12875.
15. (S)-Hydroxydecanoyl-CoA <=> 3-Oxodecanoyl-CoA. (S)-Hydroxydecanoyl-CoA + NAD+ <=> 3-Oxodecanoyl-CoA + NADH + H+ (R04743, EC 1.1.1.35). Catalysed by 3-hydroxyacyl-CoA dehydrogenase: IDJ81_05540.
16. 3-Oxodecanoyl-CoA <=> Octanoyl-CoA + Acetyl-CoA. Octanoyl-CoA + Acetyl-CoA <=> CoA + 3-Oxodecanoyl-CoA (R03778, EC 2.3.1.16). Catalysed by acetyl-CoA acyltransferase: IDJ81_01995, IDJ81_14815.
17. Octanoyl-CoA => trans-Oct-2-enoyl-CoA. Octanoyl-CoA + FAD <=> trans-Oct-2-enoyl-CoA + FADH2 (R03777, EC 1.3.8.7, 1.3.8.8). Catalysed by acyl-CoA dehydrogenase: IDJ81_04370, IDJ81_04385, IDJ81_04445, IDJ81_06830, IDJ81_09570, IDJ81_14565, IDJ81_14585; long-chain-acyl-CoA dehydrogenase: IDJ81_04460.
18. trans-Oct-2-enoyl-CoA <=> (S)-3-Hydroxyoctanoyl-CoA. (S)-3-Hydroxyoctanoyl-CoA <=> trans-Oct-2-enoyl-CoA + H2O (R04746, EC 4.2.1.17). Catalysed by enoyl-CoA hydratase: IDJ81_12875.
19. (S)-3-Hydroxyoctanoyl-CoA <=> 3-Oxooctanoyl-CoA. (S)-3-Hydroxyoctanoyl-CoA + NAD+ <=> 3-Oxooctanoyl-CoA + NADH + H+ (R04745, EC 1.1.1.35). Catalysed by 3-hydroxyacyl-CoA dehydrogenase: IDJ81_05540.
20. 3-Oxooctanoyl-CoA <=> Hexanoyl-CoA + Acetyl-CoA. Hexanoyl-CoA + Acetyl-CoA <=> CoA + 3-Oxooctanoyl-CoA (R04747, EC 2.3.1.16). Catalysed by acetyl-CoA acyltransferase: IDJ81_01995, IDJ81_14815.
21. Hexanoyl-CoA => trans-Hex-2-enoyl-CoA. Hexanoyl-CoA + FAD <=> trans-Hex-2-enoyl-CoA + FADH2 (R04751, EC 1.3.8.7, 1.3.8.8). Catalysed by acyl-CoA dehydrogenase: IDJ81_04370, IDJ81_04385, IDJ81_04445, IDJ81_06830, IDJ81_09570, IDJ81_14565, IDJ81_14585; long-chain-acyl-CoA dehydrogenase: IDJ81_04460.
22. trans-Hex-2-enoyl-CoA <=> (S)-Hydroxyhexanoyl-CoA. (S)-Hydroxyhexanoyl-CoA <=> trans-Hex-2-enoyl-CoA + H2O (R04749, EC 4.2.1.17). Catalysed by enoyl-CoA hydratase: IDJ81_12875.
23. (S)-Hydroxyhexanoyl-CoA <=> 3-Oxohexanoyl-CoA. (S)-Hydroxyhexanoyl-CoA + NAD+ <=> 3-Oxohexanoyl-CoA + NADH + H+ (R04748, EC 1.1.1.35). Catalysed by 3-hydroxyacyl-CoA dehydrogenase: IDJ81_05540.
24. 3-Oxohexanoyl-CoA <=> Butanoyl-CoA + Acetyl-CoA. Acetyl-CoA + Butanoyl-CoA <=> CoA + 3-Oxohexanoyl-CoA (R01177, EC 2.3.1.16, 2.3.1.9). Catalysed by acetyl-CoA C-acetyltransferase: IDJ81_00200, IDJ81_01930, IDJ81_04360, IDJ81_04400, IDJ81_04430, IDJ81_11365, IDJ81_14595, IDJ81_14605; acetyl-CoA acyltransferase: IDJ81_01995, IDJ81_14815.
25. Butanoyl-CoA <=> Crotonoyl-CoA. Butanoyl-CoA + FAD <=> FADH2 + Crotonoyl-CoA (R01175, EC 1.3.8.7). Catalysed by acyl-CoA dehydrogenase: IDJ81_04370, IDJ81_04385, IDJ81_04445, IDJ81_06830, IDJ81_09570, IDJ81_14565, IDJ81_14585.
26. Crotonoyl-CoA <=> (S)-3-Hydroxybutanoyl-CoA. (S)-3-Hydroxybutanoyl-CoA <=> Crotonoyl-CoA + H2O (R03026, EC 4.2.1.17). Catalysed by enoyl-CoA hydratase: IDJ81_12875.
27. (S)-3-Hydroxybutanoyl-CoA <=> Acetoacetyl-CoA. (S)-3-Hydroxybutanoyl-CoA + NAD+ <=> Acetoacetyl-CoA + NADH + H+ (R01975, EC 1.1.1.35). Catalysed by 3-hydroxyacyl-CoA dehydrogenase: IDJ81_05540.
28. Acetoacetyl-CoA <=> Acetyl-CoA. 2 Acetyl-CoA <=> CoA + Acetoacetyl-CoA (R00238, EC 2.3.1.16, 2.3.1.9). Catalysed by acetyl-CoA C-acetyltransferase: IDJ81_00200, IDJ81_01930, IDJ81_04360, IDJ81_04400, IDJ81_04430, IDJ81_11365, IDJ81_14595, IDJ81_14605; acetyl-CoA acyltransferase: IDJ81_01995, IDJ81_14815.

Fatty acid biosynthesis, initiation (module M00082, complete in this genome):
1. Acetyl-CoA => Malonyl-CoA. ATP + Acetyl-CoA + HCO3- <=> ADP + Orthophosphate + Malonyl-CoA (R00742, EC 6.4.1.2). Catalysed by acetyl-CoA carboxylase, biotin carboxylase subunit: accC (IDJ81_05325); acetyl-CoA carboxylase carboxyl transferase subunit alpha: IDJ81_12540; acetyl-CoA carboxylase carboxyl transferase subunit beta: IDJ81_10080; acetyl-CoA carboxylase biotin carboxyl carrier protein: IDJ81_05330.
2. Malonyl-CoA => Malonyl-[acyl-carrier protein]. Malonyl-CoA + Acyl-carrier protein <=> CoA + Malonyl-[acyl-carrier protein] (R01626, EC 2.3.1.39). Catalysed by [acyl-carrier-protein] S-malonyltransferase: fabD (IDJ81_10355).
3. From the substrate of step 1: Acetyl-CoA => Acetyl-[acyl-carrier protein]. Reaction R01624. No gene is listed for this step.
4. Acetyl-[acyl-carrier protein] + Malonyl-[acyl-carrier protein] => Acetoacetyl-[acp]. Reaction R04355 (fabF), as in step 1 of module M00083.
  Alternative to steps 3-4: Acetyl-CoA + Malonyl-[acyl-carrier protein] => Acetoacetyl-[acp]. Acetyl-CoA + Malonyl-[acyl-carrier protein] <=> Acetoacetyl-[acp] + CoA + CO2 (R10707, EC 2.3.1.180). Catalysed by 3-oxoacyl-[acyl-carrier-protein] synthase III: IDJ81_13355.

Further reactions:
  Hexadecanoic acid => Palmitoyl-CoA. ATP + Hexadecanoic acid + CoA <=> AMP + Palmitoyl-CoA + Diphosphate (R01280, EC 6.2.1.3). Catalysed by long-chain-fatty-acid---CoA ligase: IDJ81_02490, IDJ81_02890, IDJ81_04990.
  Hexadecanoyl-[acp] => 3-Oxostearoyl-[acp]. Hexadecanoyl-[acp] + Malonyl-[acyl-carrier protein] <=> 3-Oxostearoyl-[acp] + Acyl-carrier protein + CO2 (R07762, EC 2.3.1.179). Catalysed by 3-oxoacyl-[acyl-carrier-protein] synthase II: fabF.
  3-Oxostearoyl-[acp] => (3R)-3-Hydroxyoctadecanoyl-[acyl-carrier protein]. 3-Oxostearoyl-[acp] + NADPH + H+ <=> (3R)-3-Hydroxyoctadecanoyl-[acyl-carrier protein] + NADP+ (R07763, EC 1.1.1.100). Catalysed by 3-oxoacyl-[acyl-carrier protein] reductase: IDJ81_07200, fabG, IDJ81_12375.
  (3R)-3-Hydroxyoctadecanoyl-[acyl-carrier protein] => (2E)-Octadecenoyl-[acp]. (3R)-3-Hydroxyoctadecanoyl-[acyl-carrier protein] <=> (2E)-Octadecenoyl-[acp] + H2O (R07764, EC 2.3.1.-, 4.2.1.-). Catalysed by 3-hydroxyacyl-[acyl-carrier-protein] dehydratase: fabZ.
  (2E)-Octadecenoyl-[acp] => Octadecanoyl-[acyl-carrier protein]. (2E)-Octadecenoyl-[acp] + NADH + H+ <=> Octadecanoyl-[acyl-carrier protein] + NAD+ (R07765, EC 1.3.1.9). Catalysed by enoyl-[acyl-carrier protein] reductase I: fabI; enoyl-[acyl-carrier protein] reductase II: IDJ81_06595.

Modules complete in this genome:
  beta-Oxidation, acyl-CoA synthesis (M00086)
  Fatty acid biosynthesis, initiation (M00082)
  Fatty acid biosynthesis, elongation (M00083)
  beta-Oxidation (M00087)
